Pathway: Histidine metabolism - Enterobacter sp. E20
KEGG pathway enx00340
Organism: Enterobacter sp. E20 (Prokaryotes > Bacteria > Enterobacteria > Enterobacter)
Projected from a reference pathway through KEGG orthologs, so not all of it need apply to this organism.
Only part of this genome's gene assignments is listed here.
Class: Metabolism > Amino acid metabolism

Histidine biosynthesis, PRPP => histidine (module M00026, complete in this genome)
1) 5-Phospho-alpha-D-ribose 1-diphosphate <=> 1-(5-Phospho-D-ribosyl)-ATP. 1-(5-Phospho-D-ribosyl)-ATP + Diphosphate <=> ATP + 5-Phospho-alpha-D-ribose 1-diphosphate (R01071, EC 2.4.2.17). Catalysed by ATP phosphoribosyltransferase: hisG (NI40_014455).
2) 1-(5-Phospho-D-ribosyl)-ATP => Phosphoribosyl-AMP. Reaction R04035.
3) Phosphoribosyl-AMP => 5-(5-Phospho-D-ribosylaminoformimino)-1-(5-phosphoribosyl)-imidazole-4-carboxamide. Reaction R04037.
4) 5-(5-Phospho-D-ribosylaminoformimino)-1-(5-phosphoribosyl)-imidazole-4-carboxamide => N-(5'-Phospho-D-1'-ribulosylformimino)-5-amino-1-(5''-phospho-D-ribosyl)-4-imidazolecarboxamide. Reaction R04640.
5) N-(5'-Phospho-D-1'-ribulosylformimino)-5-amino-1-(5''-phospho-D-ribosyl)-4-imidazolecarboxamide => D-erythro-1-(Imidazol-4-yl)glycerol 3-phosphate. N-(5'-Phospho-D-1'-ribulosylformimino)-5-amino-1-(5''-phospho-D-ribosyl)-4-imidazolecarboxamide + L-Glutamine <=> D-erythro-1-(Imidazol-4-yl)glycerol 3-phosphate + 1-(5'-Phosphoribosyl)-5-amino-4-imidazolecarboxamide + L-Glutamate (R04558, EC 4.3.2.10). Catalysed by imidazole glycerol-phosphate synthase subunit HisF: NI40_014485; imidazole glycerol-phosphate synthase subunit HisH: hisH (NI40_014475).
6) D-erythro-1-(Imidazol-4-yl)glycerol 3-phosphate => 3-(Imidazol-4-yl)-2-oxopropyl phosphate. Reaction R03457.
7) 3-(Imidazol-4-yl)-2-oxopropyl phosphate <=> L-Histidinol phosphate. L-Histidinol phosphate + 2-Oxoglutarate <=> 3-(Imidazol-4-yl)-2-oxopropyl phosphate + L-Glutamate (R03243, EC 2.6.1.9). Catalysed by histidinol-phosphate aminotransferase: NI40_014465.
8) L-Histidinol phosphate => L-Histidinol. Reaction R03013.
9) L-Histidinol => L-Histidinal. L-Histidinol + NAD+ <=> L-Histidinal + NADH + H+ (R03012, EC 1.1.1.23). Catalysed by histidinol dehydrogenase: hisD (NI40_014460).
10) L-Histidinal => L-Histidine. L-Histidinal + H2O + NAD+ <=> L-Histidine + NADH + H+ (R01163, EC 1.1.1.23). Catalysed by histidinol dehydrogenase: hisD.

Further reactions
- L-Histidine => Urocanate. L-Histidine <=> Urocanate + Ammonia (R01168, EC 4.3.1.3). Catalysed by histidine ammonia-lyase: NI40_006260.
- Imidazole-4-acetaldehyde => Imidazole-4-acetate. Imidazole-4-acetaldehyde + NAD+ + H2O <=> Imidazole-4-acetate + NADH + H+ (R04065, EC 1.2.1.3). Catalysed by aldehyde dehydrogenase (NAD+): NI40_002755.

Modules complete in this genome
- Histidine biosynthesis, PRPP => histidine (M00026)
- Histidine degradation, histidine => N-formiminoglutamate => glutamate (M00045)
